Lysine biosynthesis in an organism or community that the file does not name
Subsystem of SRR9220662.asm1 (Gibbons-Lab/2021_microbiome_course_data), a genome-scale metabolic model of an organism or community that the file does not name. It holds 7 reactions and 5 genes.
The model file names no subsystems; reactions are grouped by the subsystem or pathway that their identifiers have in BiGG, VMH, KEGG or MetaCyc, so a group may be only a fragment of its pathway.

reaction | equation | compartment | EC | gene rule | PMID
DHDPRx_r: Dihydrodipicolinate reductase (NADH) reversible | 2,3-Dihydrodipicolinate + H+ + NADH → NAD+ + 2,3,4,5-Tetrahydrodipicolinate | cytosol | 1.3.1.26 | k141_73_167 | -
THPAT: L-2,3,4,5-tetrahydrodipicolinate N2-acetyltransferase | Acetyl-CoA + H2O + 2,3,4,5-Tetrahydrodipicolinate ⇌ CoA + N-Acetyl-L-2-amino-6-oxopimelate | cytosol | 2.3.1.-, 2.3.1.89 | k141_64_62 | -
ADAPAT: E N-acetyl-L,L-diaminopimelate aminotransferase | L-Glutamate + N-Acetyl-L-2-amino-6-oxopimelate ⇌ 2-Oxoglutarate + N6-Acetyl-LL-2,6-diaminoheptanedioate | cytosol | 2.6.1.- | k141_59_192 | -
AACT | Acetyl-CoA + 2-Oxoglutarate + H2O + 2 H+ ⇌ CoA + 2 Hydroxybutane 1 2 4 tricarboxylate C7H7O7 | cytosol | - | k141_73_123 | -
HCITI | 2 Hydroxybutane 1 2 4 tricarboxylate C7H7O7 ⇌ Homoisocitrate C7H7O7 | cytosol | - | - | -
HICITD | Homoisocitrate C7H7O7 + NAD+ ⇌ 2 Oxoadipate + CO2 + 3 H+ + NADH | cytosol | - | k141_73_123 | -
DAPDA: N-acetyl-L,L-diaminopimelate deacetylase | H2O + N6-Acetyl-LL-2,6-diaminoheptanedioate ⇌ LL-2,6-Diaminoheptanedioate + Acetate | cytosol | 3.5.1.47 | k141_43_75 | -

Genes: k141_73_123, k141_59_192, k141_43_75, k141_73_167, k141_64_62